A KEGG organism pathway
Organism: Hyphomicrobium sp. 1Nfss2.1 (Prokaryotes > Bacteria > Alphaproteobacteria > Hyphomicrobium)
Derived from the reference map by orthology, which does not show that the pathway is active here.
Only part of this genome's gene assignments is listed here.

Genes:
HNF_3626: DNA-3-methyladenine glycosylase I [K01246; EC 3.2.2.20]
HNF_3080: A/G-specific adenine glycosylase [K03575; EC 3.2.2.31]
HNF_4145: DNA-3-methyladenine glycosylase [K03652; EC 3.2.2.21]
nth (HNF_2552): endonuclease III [K10773; EC 3.2.2.-, 4.2.99.18]
udgb (HNF_0300): uracil-DNA glycosylase [K21929; EC 3.2.2.27]

Name of this pathway: Base excision repair - Hyphomicrobium sp. 1Nfss2.1
KEGG pathway hyph03410
Class: Genetic Information Processing > Replication and repair
